One subsystem of blankName (saracardoso/Metabolic_Models), a genome-scale metabolic model of Homo sapiens: 14 reactions and 19 genes.

1. MAR03164, EC 4.2.1.17
   crotonyl-CoA + H2O → (S)-3-hydroxybutyryl-CoA  (mitochondria)
   Genes: HADHA and EHHADH and ECHS1
   Evidence: PMID 1735445, 8012501, 8188243, 13295248

2. MAR03166, EC 1.1.1.35, 1.1.1.211
   (S)-3-hydroxybutyryl-CoA + NAD+ → acetoacetyl-CoA + H+ + NADH  (mitochondria)
   Genes: HSD17B10 and HADHA and HADH
   Evidence: PMID 10231530, 10329704, 1651711, 1735445, 6773478, 7150615, 8188243, 8687463, 9553139, 8687463, 10231530

3. MAR03885, EC 2.3.1.9
   acetoacetyl-CoA + CoA ⇌ 2 acetyl-CoA  (mitochondria)
   Genes: ACAT1
   Evidence: PMID 10064897, 10806397, 1121274, 11330060, 15733928, 1679347, 16927236, 17236799, 1735445, 1979337, 3194209, 6131897, 6378901, 7911016, 8241273, 3709573

4. MAR04250
   2-amino-3-carboxymuconate semialdehyde → H+ + H2O + quinolinate  (cytosol) Closed in the default model.

5. MAR08091, EC 4.1.1.28
   3-hydroxy-L-kynurenine + H+ → 3-hydroxykynurenamine + CO2  (cytosol)
   Genes: DDC Closed in the default model.

6. MAR08092, EC 1.4.3.4
   3-hydroxykynurenamine + O2 → 4,8-dihydroxyquinoline + H+ + H2O2 + NH3  (cytosol)
   Genes: MAOB or MAOA Closed in the default model.

7. MAR08563, EC 1.2.1.4, 1.2.1.5
   H2O + indole-3-acetaldehyde + NAD+ → 2 H+ + indoleacetate + NADH  (mitochondria)
   Genes: ALDH2 or ALDH1B1 or ALDH7A1 Closed in the default model.

8. MAR08564, EC 2.6.1.7
   AKG + kynurenine → 4-(2-aminophenyl)-2,4-dioxobutanoate + glutamate  (cytosol)
   Genes: AADAT or KYAT3 or KYAT1 Closed in the default model.

9. MAR08565
   4-(2-aminophenyl)-2,4-dioxobutanoate → 4-hydroxy-2-quinolinecarboxylic acid + H2O  (cytosol) Closed in the default model.

10. MAR08566, EC 1.14.14.1
   H+ + melatonin + NADPH + O2 → 6-hydroxymelatonin + H2O + NADP+  (cytosol)
   Genes: CYP1B1 or CYP1A1 or CYP1A2 or CYP2C19 Closed in the default model.

11. RE2426C, EC 3.4.21.59
   H2O + melatonin → 6-hydroxymelatonin + 2 H+  (cytosol)
   Evidence: PMID 12044950 Closed in the default model.

12. RE2439C, EC 2.5.1.18
   4 H+ + 3 melatonin + 4 O2- → 3 formyl-N-acetyl-5-methoxykynurenamine + 2 H2O  (cytosol)
   Evidence: PMID 12044950

13. RE2601C, EC 3.4.15.1
   H2O + melatonin → H+ + melatonin radical  (cytosol)
   Evidence: PMID 12044950 Closed in the default model.

14. RE2746C
   melatonin radical → cyclic-3-hydroxymelatonin + H+  (cytosol)
   Evidence: PMID 12044950 Closed in the default model.

Genes: HADHA, EHHADH, ECHS1, HSD17B10, HADH, ACAT1, DDC, MAOB, MAOA, ALDH2, ALDH1B1, ALDH7A1, AADAT, KYAT3, KYAT1, CYP1B1, CYP1A1, CYP1A2, CYP2C19

Subsystem: Tryptophan metabolism